Chloroalkane and chloroalkene degradation in [Clostridium] citroniae (metagenomic species pangenome msp_0713)
Subsystem of Gut microbiome atlas model msp_0713, a genome-scale metabolic model of [Clostridium] citroniae (metagenomic species pangenome msp_0713). It holds 6 reactions.
The model file names no subsystems; reactions are grouped by the subsystem or pathway that their identifiers have in BiGG, VMH, KEGG or MetaCyc, so a group may be only a fragment of its pathway.

- H2O + Dutch liquid <-> H+ + Cl- + 2-Chloroethanol in the cytosol. 1,2-Dichloroethane halidohydrolase (EC 3.8.1.5), no gene assigned.
- H2O + trans-1,3-Dichloropropene <-> H+ + Cl- + trans-3-Chloro-2-propene-1-ol in the cytosol. trans-1,3-Dichloropropene chlorohydrolase (EC 3.8.1.5), no gene assigned.
- H2O + cis-1,3-Dichloropropene <-> H+ + Cl- + cis-3-Chloro-2-propene-1-ol in the cytosol. cis-1,3-Dichloropropene chlorohydrolase (EC 3.8.1.5), no gene assigned.
- NAD + cis-3-Chloro-2-propene-1-ol <-> NADH + H+ + cis-3-Chloroallyl aldehyde in the cytosol. cis-3-Chloro-2-propene-1-ol:NAD+ oxidoreductase (EC 1.1.1.1), no gene assigned.
- NAD + trans-3-Chloro-2-propene-1-ol <-> NADH + H+ + 3-Chloroallyl aldehyde in the cytosol. trans-3-Chloro-2-propene-1-ol:NAD+ oxidoreductase (EC 1.1.1.1), no gene assigned.
- H2O + ATP + H+ + Ethyne + Reducedferredoxin <-> ADP + Phosphate + Ethylene + Oxidizedferredoxin in the cytosol. rxn06926 (EC 1.18.6.1), no gene assigned.